AGORA2 Helicobacter pylori GAM239Bi: Tetrahydrobiopterin metabolism
Organism: Helicobacter pylori GAM239Bi
3 reactions and 3 genes.
Reactions are grouped by the subsystem they have in other AGORA2 strains.

1. 6, 7-Dihydropteridine Reductase, EC 1.5.1.34
   6,7-dihydrobiopterin + H+ + NADH => NAD+ + 5,6,7,8-tetrahydrobiopterin  (cytoplasm)
   Genes: HMPREF1406_RS04950 or HMPREF1406_RS03365
   MetaNetX MNXR97436

2. GTP Cyclohydrolase I, EC 3.5.4.16
   GTP + H2O => 7,8-dihydroneopterin 3-triphosphate(4-) + Formate + H+  (cytoplasm)
   Genes: 1159034.3.273_1.peg
   Rhea 17476; KEGG R00424; MetaNetX MNXR100453

3. NADPH:6, 7-Dihydropteridine Oxidoreductase Ec:1.5.1.34
   6,7-dihydrobiopterin + H+ + NADPH => NADP+ + 5,6,7,8-tetrahydrobiopterin  (cytoplasm)
   Genes: HMPREF1406_RS03365 or HMPREF1406_RS04950
   MetaNetX MNXR105334

Genes: HMPREF1406_RS04950, HMPREF1406_RS03365, 1159034.3.273_1.peg